A KEGG organism pathway
Organism: Borreliella burgdorferi N40 (Prokaryotes > Bacteria > Spirochaetota > Borreliella)
Genes are placed on KEGG's reference pathway by orthology. The organism may not use every step.

## Reactions
  L-Alanine <=> D-Alanine (R00401, EC 5.1.1.1). Catalysed by alanine racemase: alr (BbuN40_0160).
  D-Alanine => D-Alanyl-D-alanine. ATP + 2 D-Alanine <=> ADP + Orthophosphate + D-Alanyl-D-alanine (R01150, EC 6.3.2.4). Catalysed by D-alanine-D-alanine ligase: BbuN40_0200.
  D-Glutamate => UDP-N-acetylmuramoyl-L-alanyl-D-glutamate. ATP + UDP-N-acetylmuramoyl-L-alanine + D-Glutamate <=> ADP + Orthophosphate + UDP-N-acetylmuramoyl-L-alanyl-D-glutamate (R02783, EC 6.3.2.9). Catalysed by UDP-N-acetylmuramoylalanine--D-glutamate ligase: murD (BbuN40_0585).
  L-Glutamate <=> D-Glutamate (R00260, EC 5.1.1.3). Catalysed by glutamate racemase: murI (BbuN40_0100).

Name of this pathway: D-Amino acid metabolism - Borreliella burgdorferi N40
KEGG pathway bbn00470
Class: Metabolism > Metabolism of other amino acids
